De Novo Triacylglycerol Biosynthesis TG(20:0/14:0/i-17:0) (SMP0105423, PW106464)

Organism: Rattus norvegicus
Category: Metabolic

Summary
A triglyceride (TG, triacylglycerol, TAG, or triacylglyceride) is an ester derived from glycerol and three fatty acids. Triglycerides are the main constituents of body fat in humans and other animals, as well as vegetable fat. They are also present in the blood to enable the bidirectional transference of adipose fat and blood glucose from the liver, and are a major component of human skin oils (Wikipedia). De novo biosynthesis of triglycerides is also known as the phosphatidic acid pathway, and it is mainly associated with the liver and adipose tissue. All membrane-localized enzymes are coloured dark green in the image. First, dihydroxyacetone phosphate (or glycerone phosphate) from glycolysis is used by the cytosolic enzyme glycerol-3-phosphate dehydrogenase [NAD(+)] to synthesize sn-glycerol 3-phosphate. Second, the mitochondrial outer membrane enzyme glycerol-3-phosphate acyltransferase esterifies an acyl-group to the sn-1 position of sn-glycerol 3-phosphate to form 1-acyl-sn-glycerol 3-phosphate (lysophosphatidic acid or LPA). The next three steps are localized to the endoplasmic reticulum membrane. The enzyme 1-acyl-sn-glycerol-3-phosphate acyltransferase converts LPA into phosphatidic acid (1,2-diacyl-sn-glycerol 3-phosphate) by esterifying an acyl-group to the sn-2 position of the glycerol backbone. Next, magnesium-dependent phosphatidate phosphatase catalyzes the conversion of phosphatidic acid into diacylglycerol. Last, the enzyme diacylglycerol O-acyltransferase synthesizes triacylglycerol from diacylglycerol and a fatty acyl-CoA.

Steps
1. NADH + Dihydroxyacetone phosphate + Hydrogen Ion => NAD + Glycerol 3-phosphate; catalyst: Glycerol-3-phosphate dehydrogenase [NAD(+)], cytoplasmic (Gpd1l)
2. Eicosanoyl-CoA + Glycerol 3-phosphate => Coenzyme A + LPA(20:0/0:0); catalyst: Glycerol-3-phosphate acyltransferase 2, mitochondrial (Gpat2)
3. Transport: LPA(20:0/0:0) [Mitochondrial Outer Membrane] => LPA(20:0/0:0) [Endoplasmic Reticulum Membrane]
4. LPA(20:0/0:0) + Tetradecanoyl-CoA => Coenzyme A + PA(20:0/14:0); catalyst: 1-acylglycerol-3-phosphate O-acyltransferase 1
5. Water + PA(20:0/14:0) => DG(20:0/14:0/0:0) + Phosphate; catalyst: Lipin 2
6. Isoheptadecanoyl-CoA + DG(20:0/14:0/0:0) => Coenzyme A + TG(20:0/14:0/i-17:0); catalyst: Diacylglycerol O-acyltransferase (Dgat1)

Linked pathways
Glycolysis via Dihydroxyacetone phosphate

Proteins
Glycerol-3-phosphate dehydrogenase [NAD(+)] (Gpd1l, D3ZAP9); Glycerol-3-phosphate acyltransferase 2, mitochondrial (Gpat2, D3ZI76); 1-acylglycerol-3-phosphate O-acyltransferase 1; Lipin 2; Diacylglycerol O-acyltransferase 1 (Dgat1, Q9ERM3)

Metabolites
Coenzyme A; DG(20:0/14:0/0:0); Dihydroxyacetone phosphate; Eicosanoyl-CoA; Glycerol 3-phosphate; Hydrogen Ion; Isoheptadecanoyl-CoA; LPA(20:0/0:0); NAD; NADH; PA(20:0/14:0); Phosphate; TG(20:0/14:0/i-17:0); Tetradecanoyl-CoA; Water